BiGGr 562_46721: Exchange and demand reactions
Organism: Escherichia coli (genome 562.46721)
337 reactions.

Boundary reactions, extracellular space, both ways: hydrogenphosphate; carbon dioxide; iron(3+); hydron; manganese(2+); iron(2+); D-glucopyranose; zinc(2+); magnesium(2+); cob(I)alamin(1-); calcium(2+); nickel(2+); copper(2+); selenate; cobalt(2+); water; molybdate; sulfate; ammonium; potassium(1+); sodium(1+); chloride; dioxygen; tungstate; selenite(2-).
Boundary reactions, extracellular space, leaves the system: L-methionine; L-methionine (S)-S-oxide; N-acetyl-D-glucosamine; cellobiose; (R)-carnitine; hypoxanthine; L-isoleucine zwitterion; choline; (S)-lactate; L-leucine zwitterion; D-gluconate; nitrate; L-ornithinium(1+); L-glutamine; L-proline; glycerol; D-mannopyranose; adenine; gamma-aminobutyric acid; acetate; 2-oxoglutarate(2-); L-alanine; L-argininium(1+); L-aspartate(1-); pyruvate; succinate(2-); thymidine; D-ribofuranose; L-tyrosine; cytidine; 2'-deoxycytidine; fumarate(2-); D-glucitol; L-glutamate(1-); guanine; biotinate; 1,4-butanediammonium; spermidine(3+); thymine; xanthosine; 1-(5-hydroxy-2-oxo-2,3-dihydroimidazol-4-yl)urea; uracil; L-valine zwitterion; 7H-xanthine; 2'-deoxyguanosine; aldehydo-L-arabinose; beta-D-fructofuranose; alpha-D-galactose; D-xylopyranose; 2'-deoxyuridine; formate; glycine; dihydrogen; L-lysinium(1+); L-serine; thiamine(1+); L-tryptophan zwitterion; 2'-deoxyinosine; FMN; glutathione disulfide(2-); trimethylamine N-oxide; acetaldehyde; melibiose; sucrose; alpha,alpha-trehalose; palmitoleate; (R)-lactate; myristoleate; hydrogen sulfide; glutathionate(1-); meso-2,6-diaminopimelic acid dizwitterion; N-acetyl-beta-neuraminate; adenosine 5'-monophosphate(2-); dihydroxyacetone; alpha-L-fucose; D-Methionine; L-tartrate(2-); taurine; Maltopentaose; D-glyceraldehyde; D-glucopyranuronate; NMN(-); carbamimidic acid; beta-D-fructofuranose 6-phosphate(2-); L-rhamnopyranose; tetradecanoate; glycolate; D-glucopyranose 6-phosphate(2-); 2-dehydro-3-deoxy-D-gluconate; S-methyl-L-methionine; galactarate(2-); L-idonate; 3H-indole; trans-3-coumarate; acetoacetate; N-acetyl-D-mannosamine; aldehydo-D-galacturonate; adenosine; inosine; sn-glycerol 3-phosphate(2-); butyrate; lactose; octadecanoate; nicotinate; 2'-deoxyadenosine; D-serine; alpha-D-glucosamine 6-phosphate(1-); cadaverine(2+); oleate; cyanate; D-galactonate; glycine betaine; sulfite; L-ascorbic acid; beta-alanine; agmatinium(2+); myo-inositol hexakisphosphate(12-); hydrogenphosphite; hexanoate; L-lyxopyranose; N-Acetylmuramate; decanoate; aldehydo-D-allose; octanoate; 4-(trimethylammonio)butanoate; L-xylulose; GDP(3-); GTP(4-); trimethylammonium; D-fructofuranuronate; Maltotriose; cobinamide; Aerobactin; Coprogen; methane; cobamamide; propionate; nitric oxide; Flavin adenine dinucleotide oxidized; methanol; Fe(III)dicitrate; Fe(III)hydroxamate; Ferrichrome; Fe-enterobactin; Generic ferrioxamine-Fe-III; 3'-AMP(2-); guanosine 3'-monophosphate(2-); 3'-UMP(2-); D-glycerate; (enterobacterial common antigen)x4 core oligosaccharide lipid A.
Boundary reactions, extracellular space, leaves the system: (R)-malate(2-); mercury(2+); ferroheme b(2-); methanesulfonate; 2',3'-cyclic AMP(1-); 2',3'-cyclic GMP(1-); 2',3'-cyclic UMP(1-); sulfonatoacetate; butane-1-sulfonate; ethanesulfonate; tyraminium; IMP(2-); Fe(III)hydoxamate, unloaded; 2,3-diaminopropionate; cadmium(2+); enterobactin; Ferrichrome minus Fe(III); L-cysteinylglycine zwitterion; N,N'-diacetylchitobiose; guanosine 5'-monophosphate(2-); hydrogen peroxide; uridine 5'-monophosphate(2-); pyridoxaminium(1+); fructosyllysine(1+); Phosphoethanolamine KDO(2)-lipid (A); Hepta-acylated core oligosaccharide lipid A (E. coli); ethanolaminium(1+); hexadecanoate; D-glucarate(2-); D-alanine; D-mannitol; maltose; (R)-pantothenate; L-asparagine; citrate(3-); (S)-malate(2-); nitrite; 2-ammonio-2-deoxy-D-glucopyranose; myo-inositol; L-phenylalanine zwitterion; L-threonine zwitterion; uridine; dodecanoate; D-ribofuranose 5-phosphate(2-); glycerol 2-phosphate(2-); Hepta-acylated KDO(2)-lipid (A); cytidine 5'-monophosphate(2-); Maltohexaose; cytosine; ethanol; glycerophosphatidylethanolamine; phenylacetaldehyde; L-histidine zwitterion; dimethyl sulfoxide; (S)-propane-1,2-diol; 3-phenylpropionate; N-acetyl-alpha-D-glucosamine 1-phosphate(2-); galactitol; 1-phosphonato-alpha-D-glucuronate(3-); O-phosphonato-L-threonine(2-); formaldehyde; pyridoxine; N-acetyl-alpha-D-galactosamine; sulfur dioxide; dimethyl sulfide; N-acetyl-alpha-D-galactosamine 1-phosphate(2-); hydrogen cyanide; O(4)-phosphonatotyrosine(2-); UDP-N-acetyl-alpha-D-glucosamine(2-); UDP-N-acetyl-alpha-D-galactosamine(2-); UDP-alpha-D-glucose(2-); UDP-alpha-D-galactose(2-); UDP-alpha-D-glucuronate(3-); 1,4-alpha-D-glucan; O-phosphonato-L-serine(2-); 5'-xanthylate(2-); 2'-deoxyadenosine 5'-monophosphate(2-); 2'-deoxyinosine 5'-phosphate(2-); isethionate; arsenite(3-); thiocyanate; Ferric 2,3-dihydroxybenzoylserine; Ferroxamine minus Fe(3); choline alfoscerate; sn-glycero-3-phosphoglycerol(1-); 1-(sn-glycero-3-O-phosphonato)-1D-myo-inositol; sn-glycero-3-phosphoserine(1-); 2-phenylethanaminium; 3,4-dihydroxyphenylacetaldehyde; L-cysteine zwitterion; guanosine; orotate; 2-(alpha-D-mannosyl)-D-glycerate; L-methionine (R)-S-oxide; 2'-deoxyguanosine 5'-monophosphate(2-); (4-hydroxyphenyl)acetaldehyde; 3-(3-hydroxyphenyl)propanoate; alpha-D-mannose 6-phosphate(2-); Thiosulfate; dinitrogen oxide; Maltotetraose; D-alanyl-D-alanine zwitterion; dTMP(2-); (R)-lipoic acid; pyridoxal; D-glucopyranose 1-phosphate(2-); L-prolinylglycine zwitterion; beta-D-galactose; dUMP(2-); (R)-propane-1,2-diol; superoxide; alpha-D-galactose 1-phosphate(2-); 2'-deoxycytosine 5'-monophosphate(2-); 2',3'-cyclic CMP(1-); 3'-CMP(2-); 7H-purine-2,6,8-triol; shikimate; Coprogen unloaded (no Fe(III)); silver(1+); D-cysteine zwitterion; O-acetyl-L-serine; copper(1+); aerobactinate(3-); dopaminium(1+); D-tartrate(2-); L-galactonate; L-homoserine; (S)-carnitine; L-alanine-D-glutamate-meso-2,6-diaminoheptanedioate-D-alanine; 5-dehydro-D-gluconate; L-alanine-D-glutamate-meso-2,6-diaminoheptanedioate; psicosyllysine(1+); N-Acetyl-D-glucosamine(anhydrous)N-Acetylmuramic acid; propanal; L-alanyl-D-glutamate(1-); S-methyl-5-thio-D-ribofuranose; L-alanyl-L-glutamate(1-); tetracycline zwitterion; minocycline zwitterion; hydroquinone O-beta-D-glucopyranoside; D-xylonate; (2R,4S)-2-methyltetrahydrofuran-2,3,3,4-tetrol; doxorubicin; 3-sulfopropanediol(1-); caesium(1+); Fusidic acid; methylphosphonate(1-); chloramphenicol; novobiocin; 2-deoxy-D-glucopyranose.
Boundary reactions, extracellular space, leaves the system: 6-sulfo-alpha-D-quinovose(1-); N-(4-aminobenzoyl)-L-glutamate; rifampicin; 1-O-methyl-Beta-D-glucuronate; (-)-quinic acid; 3-hydroxypropionate.
Boundary reactions, cytosol, leaves the system: S-adenosyl-4-methylthio-2-oxobutanoate; 5-deoxy-D-ribose; oxamate; ammonioacetaldehyde; p-cresol; (2R,4S)-2-methyltetrahydrofuran-2,3,3,4-tetrol.